A KEGG organism pathway
Organism: Pseudanabaena sp. ABRG5-3 (Prokaryotes > Bacteria > Cyanobacteriota > Pseudanabaena) (part 1 of 6)
Genes are placed on KEGG's reference pathway by orthology. The organism may not use every step.

## Reaction sequence 1
(1) Acetyl-[acyl-carrier protein] + Malonyl-[acyl-carrier protein] <=> Acetoacetyl-[acp]. Acetyl-[acyl-carrier protein] + Malonyl-[acyl-carrier protein] <=> Acetoacetyl-[acp] + CO2 + Acyl-carrier protein (R04355, EC 2.3.1.179). Catalysed by 3-oxoacyl-[acyl-carrier-protein] synthase II: ABRG53_1284, ABRG53_1627.
(2) Acetoacetyl-[acp] <=> (3R)-3-Hydroxybutanoyl-[acyl-carrier protein]. (3R)-3-Hydroxybutanoyl-[acyl-carrier protein] + NADP+ <=> Acetoacetyl-[acp] + NADPH + H+ (R04533, EC 1.1.1.100). Catalysed by 3-oxoacyl-[acyl-carrier protein] reductase: ABRG53_1635, fabG (ABRG53_3792).
(3) (3R)-3-Hydroxybutanoyl-[acyl-carrier protein] <=> But-2-enoyl-[acyl-carrier protein]. (3R)-3-Hydroxybutanoyl-[acyl-carrier protein] <=> But-2-enoyl-[acyl-carrier protein] + H2O (R04428, EC 4.2.1.59). Catalysed by 3-hydroxyacyl-[acyl-carrier-protein] dehydratase: fabZ (ABRG53_1339).
(4) But-2-enoyl-[acyl-carrier protein] <=> Butyryl-[acp]. Butyryl-[acp] + NAD+ <=> But-2-enoyl-[acyl-carrier protein] + NADH + H+ (R04429, EC 1.3.1.9). Catalysed by enoyl-[acyl-carrier protein] reductase I: ABRG53_3833. Alternatively: Butyryl-[acp] + NADP+ <=> But-2-enoyl-[acyl-carrier protein] + NADPH + H+ (R04430, EC 1.3.1.10). Catalysed by enoyl-[acyl-carrier protein] reductase I: ABRG53_3833.
(5) Butyryl-[acp] + Malonyl-[acyl-carrier protein] <=> 3-Oxohexanoyl-[acp]. Butyryl-[acp] + Malonyl-[acyl-carrier protein] <=> 3-Oxohexanoyl-[acp] + CO2 + Acyl-carrier protein (R04952, EC 2.3.1.179). Catalysed by 3-oxoacyl-[acyl-carrier-protein] synthase II: ABRG53_1284, ABRG53_1627.
(6) 3-Oxohexanoyl-[acp] <=> (3R)-3-Hydroxyhexanoyl-[acyl-carrier protein]. (3R)-3-Hydroxyhexanoyl-[acyl-carrier protein] + NADP+ <=> 3-Oxohexanoyl-[acp] + NADPH + H+ (R04953, EC 1.1.1.100). Catalysed by 3-oxoacyl-[acyl-carrier protein] reductase: ABRG53_1635, fabG.
(7) (3R)-3-Hydroxyhexanoyl-[acyl-carrier protein] <=> trans-Hex-2-enoyl-[acp]. (3R)-3-Hydroxyhexanoyl-[acyl-carrier protein] <=> trans-Hex-2-enoyl-[acp] + H2O (R04954, EC 4.2.1.59). Catalysed by 3-hydroxyacyl-[acyl-carrier-protein] dehydratase: fabZ.
(8) trans-Hex-2-enoyl-[acp] <=> Hexanoyl-[acp]. Hexanoyl-[acp] + NAD+ <=> trans-Hex-2-enoyl-[acp] + NADH + H+ (R04955, EC 1.3.1.9). Catalysed by enoyl-[acyl-carrier protein] reductase I: ABRG53_3833. Alternatively: Hexanoyl-[acp] + NADP+ <=> trans-Hex-2-enoyl-[acp] + NADPH + H+ (R04956, EC 1.3.1.10). Catalysed by enoyl-[acyl-carrier protein] reductase I: ABRG53_3833.
(9) Hexanoyl-[acp] + Malonyl-[acyl-carrier protein] <=> 3-Oxooctanoyl-[acp]. Hexanoyl-[acp] + Malonyl-[acyl-carrier protein] <=> 3-Oxooctanoyl-[acp] + CO2 + Acyl-carrier protein (R04957, EC 2.3.1.179). Catalysed by 3-oxoacyl-[acyl-carrier-protein] synthase II: ABRG53_1284, ABRG53_1627.
(10) 3-Oxooctanoyl-[acp] <=> (3R)-3-Hydroxyoctanoyl-[acyl-carrier protein]. (3R)-3-Hydroxyoctanoyl-[acyl-carrier protein] + NADP+ <=> 3-Oxooctanoyl-[acp] + NADPH + H+ (R04536, EC 1.1.1.100). Catalysed by 3-oxoacyl-[acyl-carrier protein] reductase: ABRG53_1635, fabG.
(11) (3R)-3-Hydroxyoctanoyl-[acyl-carrier protein] <=> trans-Oct-2-enoyl-[acp]. (3R)-3-Hydroxyoctanoyl-[acyl-carrier protein] <=> trans-Oct-2-enoyl-[acp] + H2O (R04537, EC 4.2.1.59). Catalysed by 3-hydroxyacyl-[acyl-carrier-protein] dehydratase: fabZ.
(12) trans-Oct-2-enoyl-[acp] <=> Octanoyl-[acp]. Octanoyl-[acp] + NAD+ <=> trans-Oct-2-enoyl-[acp] + NADH + H+ (R04958, EC 1.3.1.9). Catalysed by enoyl-[acyl-carrier protein] reductase I: ABRG53_3833. Alternatively: Octanoyl-[acp] + NADP+ <=> trans-Oct-2-enoyl-[acp] + NADPH + H+ (R04959, EC 1.3.1.10). Catalysed by enoyl-[acyl-carrier protein] reductase I: ABRG53_3833.
(13) Octanoyl-[acp] + Malonyl-[acyl-carrier protein] <=> 3-Oxodecanoyl-[acp]. Octanoyl-[acp] + Malonyl-[acyl-carrier protein] <=> 3-Oxodecanoyl-[acp] + CO2 + Acyl-carrier protein (R04960, EC 2.3.1.179). Catalysed by 3-oxoacyl-[acyl-carrier-protein] synthase II: ABRG53_1284, ABRG53_1627.
(14) 3-Oxodecanoyl-[acp] <=> (3R)-3-Hydroxydecanoyl-[acyl-carrier protein]. (3R)-3-Hydroxydecanoyl-[acyl-carrier protein] + NADP+ <=> 3-Oxodecanoyl-[acp] + NADPH (R04534, EC 1.1.1.100). Catalysed by 3-oxoacyl-[acyl-carrier protein] reductase: ABRG53_1635, fabG.
(15) (3R)-3-Hydroxydecanoyl-[acyl-carrier protein] <=> trans-Dec-2-enoyl-[acp]. (3R)-3-Hydroxydecanoyl-[acyl-carrier protein] <=> trans-Dec-2-enoyl-[acp] + H2O (R04535, EC 4.2.1.59). Catalysed by 3-hydroxyacyl-[acyl-carrier-protein] dehydratase: fabZ.
(16) trans-Dec-2-enoyl-[acp] <=> Decanoyl-[acp]. Decanoyl-[acp] + NAD+ <=> trans-Dec-2-enoyl-[acp] + NADH + H+ (R04961, EC 1.3.1.9). Catalysed by enoyl-[acyl-carrier protein] reductase I: ABRG53_3833. Alternatively: Decanoyl-[acp] + NADP+ <=> trans-Dec-2-enoyl-[acp] + NADPH + H+ (R04962, EC 1.3.1.10). Catalysed by enoyl-[acyl-carrier protein] reductase I: ABRG53_3833.
(17) Decanoyl-[acp] + Malonyl-[acyl-carrier protein] <=> 3-Oxododecanoyl-[acp]. Decanoyl-[acp] + Malonyl-[acyl-carrier protein] <=> 3-Oxododecanoyl-[acp] + CO2 + Acyl-carrier protein (R04963, EC 2.3.1.179). Catalysed by 3-oxoacyl-[acyl-carrier-protein] synthase II: ABRG53_1284, ABRG53_1627.
(18) 3-Oxododecanoyl-[acp] <=> (3R)-3-Hydroxydodecanoyl-[acyl-carrier protein]. (3R)-3-Hydroxydodecanoyl-[acyl-carrier protein] + NADP+ <=> 3-Oxododecanoyl-[acp] + NADPH + H+ (R04964, EC 1.1.1.100). Catalysed by 3-oxoacyl-[acyl-carrier protein] reductase: ABRG53_1635, fabG.
(19) (3R)-3-Hydroxydodecanoyl-[acyl-carrier protein] <=> trans-Dodec-2-enoyl-[acp]. (3R)-3-Hydroxydodecanoyl-[acyl-carrier protein] <=> trans-Dodec-2-enoyl-[acp] + H2O (R04965, EC 4.2.1.59). Catalysed by 3-hydroxyacyl-[acyl-carrier-protein] dehydratase: fabZ.
(20) trans-Dodec-2-enoyl-[acp] <=> Dodecanoyl-[acyl-carrier protein]. Dodecanoyl-[acyl-carrier protein] + NAD+ <=> trans-Dodec-2-enoyl-[acp] + NADH + H+ (R04724, EC 1.3.1.9). Catalysed by enoyl-[acyl-carrier protein] reductase I: ABRG53_3833. Alternatively: Dodecanoyl-[acyl-carrier protein] + NADP+ <=> trans-Dodec-2-enoyl-[acp] + NADPH + H+ (R04725, EC 1.3.1.10). Catalysed by enoyl-[acyl-carrier protein] reductase I: ABRG53_3833.
(21) Dodecanoyl-[acyl-carrier protein] + Malonyl-[acyl-carrier protein] <=> 3-Oxotetradecanoyl-[acp]. Dodecanoyl-[acyl-carrier protein] + Malonyl-[acyl-carrier protein] <=> 3-Oxotetradecanoyl-[acp] + CO2 + Acyl-carrier protein (R04726, EC 2.3.1.179). Catalysed by 3-oxoacyl-[acyl-carrier-protein] synthase II: ABRG53_1284, ABRG53_1627.
(22) 3-Oxotetradecanoyl-[acp] <=> (3R)-3-Hydroxytetradecanoyl-[acyl-carrier protein]. (3R)-3-Hydroxytetradecanoyl-[acyl-carrier protein] + NADP+ <=> 3-Oxotetradecanoyl-[acp] + NADPH + H+ (R04566, EC 1.1.1.100). Catalysed by 3-oxoacyl-[acyl-carrier protein] reductase: ABRG53_1635, fabG.
(23) (3R)-3-Hydroxytetradecanoyl-[acyl-carrier protein] <=> trans-Tetradec-2-enoyl-[acp]. (3R)-3-Hydroxytetradecanoyl-[acyl-carrier protein] <=> trans-Tetradec-2-enoyl-[acp] + H2O (R04568, EC 4.2.1.59). Catalysed by 3-hydroxyacyl-[acyl-carrier-protein] dehydratase: fabZ.
(24) trans-Tetradec-2-enoyl-[acp] <=> Tetradecanoyl-[acp]. Tetradecanoyl-[acp] + NAD+ <=> trans-Tetradec-2-enoyl-[acp] + NADH + H+ (R04966, EC 1.3.1.9). Catalysed by enoyl-[acyl-carrier protein] reductase I: ABRG53_3833. Alternatively: Tetradecanoyl-[acp] + NADP+ <=> trans-Tetradec-2-enoyl-[acp] + NADPH + H+ (R04967, EC 1.3.1.10). Catalysed by enoyl-[acyl-carrier protein] reductase I: ABRG53_3833.
(25) Tetradecanoyl-[acp] + Malonyl-[acyl-carrier protein] <=> 3-Oxohexadecanoyl-[acp]. Tetradecanoyl-[acp] + Malonyl-[acyl-carrier protein] <=> 3-Oxohexadecanoyl-[acp] + CO2 + Acyl-carrier protein (R04968, EC 2.3.1.179). Catalysed by 3-oxoacyl-[acyl-carrier-protein] synthase II: ABRG53_1284, ABRG53_1627.
(26) 3-Oxohexadecanoyl-[acp] <=> (3R)-3-Hydroxypalmitoyl-[acyl-carrier protein]. (3R)-3-Hydroxypalmitoyl-[acyl-carrier protein] + NADP+ <=> 3-Oxohexadecanoyl-[acp] + NADPH + H+ (R04543, EC 1.1.1.100). Catalysed by 3-oxoacyl-[acyl-carrier protein] reductase: ABRG53_1635, fabG.
(27) (3R)-3-Hydroxypalmitoyl-[acyl-carrier protein] <=> trans-Hexadec-2-enoyl-[acp]. (3R)-3-Hydroxypalmitoyl-[acyl-carrier protein] <=> trans-Hexadec-2-enoyl-[acp] + H2O (R04544, EC 4.2.1.59). Catalysed by 3-hydroxyacyl-[acyl-carrier-protein] dehydratase: fabZ.
(28) trans-Hexadec-2-enoyl-[acp] <=> Hexadecanoyl-[acp]. Hexadecanoyl-[acp] + NAD+ <=> trans-Hexadec-2-enoyl-[acp] + NADH + H+ (R04969, EC 1.3.1.9). Catalysed by enoyl-[acyl-carrier protein] reductase I: ABRG53_3833. Alternatively: Hexadecanoyl-[acp] + NADP+ <=> trans-Hexadec-2-enoyl-[acp] + NADPH + H+ (R04970, EC 1.3.1.10). Catalysed by enoyl-[acyl-carrier protein] reductase I: ABRG53_3833.

## Reaction sequence 2
(1) CO2 + D-Ribulose 1,5-bisphosphate <=> 3-Phospho-D-glycerate. D-Ribulose 1,5-bisphosphate + CO2 + H2O <=> 2 3-Phospho-D-glycerate (R00024, EC 4.1.1.39). Catalysed by ribulose-bisphosphate carboxylase large chain: rbcL (ABRG53_3897); ribulose-bisphosphate carboxylase small chain: rbcS (ABRG53_3895).
(2) 3-Phospho-D-glycerate <=> 3-Phospho-D-glyceroyl phosphate. ATP + 3-Phospho-D-glycerate <=> ADP + 3-Phospho-D-glyceroyl phosphate (R01512, EC 2.7.2.3). Catalysed by phosphoglycerate kinase: pgk (ABRG53_1149).
(3) 3-Phospho-D-glyceroyl phosphate <=> D-Glyceraldehyde 3-phosphate. D-Glyceraldehyde 3-phosphate + Orthophosphate + NAD+ <=> 3-Phospho-D-glyceroyl phosphate + NADH + H+ (R01061, EC 1.2.1.12, 1.2.1.59). Catalysed by glyceraldehyde 3-phosphate dehydrogenase (phosphorylating): gap1 (ABRG53_3935); glyceraldehyde-3-phosphate dehydrogenase (NAD(P)+) (phosphorylating): gap2 (ABRG53_3610). Alternatively: D-Glyceraldehyde 3-phosphate + Orthophosphate + NADP+ <=> 3-Phospho-D-glyceroyl phosphate + NADPH + H+ (R01063, EC 1.2.1.59). Catalysed by glyceraldehyde-3-phosphate dehydrogenase (NAD(P)+) (phosphorylating): gap2.
(4) D-Glyceraldehyde 3-phosphate <=> Glycerone phosphate (R01015, EC 5.3.1.1). Catalysed by triosephosphate isomerase (TIM): tpiA (ABRG53_0163).
(5) D-Glyceraldehyde 3-phosphate + Glycerone phosphate <=> D-Fructose 1,6-bisphosphate. D-Fructose 1,6-bisphosphate <=> Glycerone phosphate + D-Glyceraldehyde 3-phosphate (R01068, EC 4.1.2.13). Catalysed by fructose-bisphosphate aldolase, class II: fbaA (ABRG53_2742).
(6) D-Fructose 1,6-bisphosphate <=> D-Fructose 6-phosphate. D-Fructose 1,6-bisphosphate + H2O <=> D-Fructose 6-phosphate + Orthophosphate (R00762, EC 3.1.3.11). Catalysed by fructose-1,6-bisphosphatase I: fbp (ABRG53_0881); fructose-1,6-bisphosphatase II / sedoheptulose-1,7-bisphosphatase: glpX (ABRG53_1983).
(7) D-Fructose 6-phosphate + D-Glyceraldehyde 3-phosphate <=> D-Erythrose 4-phosphate + D-Xylulose 5-phosphate (R01067, EC 2.2.1.1). Catalysed by transketolase: tktA (ABRG53_2260).
(8) D-Erythrose 4-phosphate + Glycerone phosphate <=> Sedoheptulose 1,7-bisphosphate. Sedoheptulose 1,7-bisphosphate <=> Glycerone phosphate + D-Erythrose 4-phosphate (R01829, EC 4.1.2.13). Catalysed by fructose-bisphosphate aldolase, class II: fbaA.
(9) From the product of step 7: D-Erythrose 4-phosphate + D-Fructose 6-phosphate <=> Sedoheptulose 7-phosphate + D-Glyceraldehyde 3-phosphate. Sedoheptulose 7-phosphate + D-Glyceraldehyde 3-phosphate <=> D-Erythrose 4-phosphate + D-Fructose 6-phosphate (R08575, EC 2.2.1.2). Catalysed by transaldolase: tal (ABRG53_0676).
(10) From the product of step 8: Sedoheptulose 1,7-bisphosphate <=> Sedoheptulose 7-phosphate. Sedoheptulose 1,7-bisphosphate + H2O <=> Sedoheptulose 7-phosphate + Orthophosphate (R01845, EC 3.1.3.11, 3.1.3.37). Catalysed by fructose-1,6-bisphosphatase II / sedoheptulose-1,7-bisphosphatase: glpX.
(11) Sedoheptulose 7-phosphate + D-Glyceraldehyde 3-phosphate <=> D-Ribose 5-phosphate + D-Xylulose 5-phosphate (R01641, EC 2.2.1.1). Catalysed by transketolase: tktA.
(12) D-Ribose 5-phosphate <=> D-Ribulose 5-phosphate (R01056, EC 5.3.1.6). Catalysed by ribose 5-phosphate isomerase A: rpiA (ABRG53_0927).
(13) From the product of step 11: D-Xylulose 5-phosphate <=> D-Ribulose 5-phosphate. D-Ribulose 5-phosphate <=> D-Xylulose 5-phosphate (R01529, EC 5.1.3.1). Catalysed by ribulose-phosphate 3-epimerase: rpe (ABRG53_2895).
(14) D-Ribulose 5-phosphate <=> D-Ribulose 1,5-bisphosphate. ATP + D-Ribulose 5-phosphate <=> ADP + D-Ribulose 1,5-bisphosphate (R01523, EC 2.7.1.19). Catalysed by phosphoribulokinase: prk (ABRG53_0414), ABRG53_4175.

## Reaction sequence 3
(1) 5-Phospho-alpha-D-ribose 1-diphosphate + L-Glutamine <=> 5-Phosphoribosylamine. 5-Phosphoribosylamine + Diphosphate + L-Glutamate <=> L-Glutamine + 5-Phospho-alpha-D-ribose 1-diphosphate + H2O (R01072, EC 2.4.2.14). Catalysed by amidophosphoribosyltransferase: purF (ABRG53_1985).
(2) 5-Phosphoribosylamine <=> 5'-Phosphoribosylglycinamide. ATP + 5-Phosphoribosylamine + Glycine <=> ADP + Orthophosphate + 5'-Phosphoribosylglycinamide (R04144, EC 6.3.4.13). Catalysed by phosphoribosylamine---glycine ligase: purD (ABRG53_1623).
(3) 5'-Phosphoribosylglycinamide <=> 5'-Phosphoribosyl-N-formylglycinamide. 10-Formyltetrahydrofolate + 5'-Phosphoribosylglycinamide <=> Tetrahydrofolate + 5'-Phosphoribosyl-N-formylglycinamide (R04325, EC 2.1.2.2). Catalysed by phosphoribosylglycinamide formyltransferase 1: purN (ABRG53_4217). Alternatively: Formate + ATP + 5'-Phosphoribosylglycinamide <=> ADP + Orthophosphate + 5'-Phosphoribosyl-N-formylglycinamide (R06974, EC 6.3.1.21). Catalysed by phosphoribosylglycinamide formyltransferase 2: purT (ABRG53_d102).
(4) 5'-Phosphoribosyl-N-formylglycinamide <=> 2-(Formamido)-N1-(5'-phosphoribosyl)acetamidine. ATP + 5'-Phosphoribosyl-N-formylglycinamide + L-Glutamine + H2O <=> ADP + Orthophosphate + 2-(Formamido)-N1-(5'-phosphoribosyl)acetamidine + L-Glutamate (R04463, EC 6.3.5.3). Catalysed by phosphoribosylformylglycinamidine synthase subunit PurS: purS (ABRG53_2892); phosphoribosylformylglycinamidine synthase subunit PurQ / glutaminase: purQ (ABRG53_2893); phosphoribosylformylglycinamidine synthase subunit PurL: purL (ABRG53_0293).
(5) 2-(Formamido)-N1-(5'-phosphoribosyl)acetamidine <=> Aminoimidazole ribotide. ATP + 2-(Formamido)-N1-(5'-phosphoribosyl)acetamidine <=> ADP + Orthophosphate + Aminoimidazole ribotide (R04208, EC 6.3.3.1). Catalysed by phosphoribosylformylglycinamidine cyclo-ligase: purM (ABRG53_4082).
(6) Aminoimidazole ribotide <=> 5-Carboxyamino-1-(5-phospho-D-ribosyl)imidazole. ATP + Aminoimidazole ribotide + HCO3- <=> ADP + Orthophosphate + 5-Carboxyamino-1-(5-phospho-D-ribosyl)imidazole (R07404, EC 6.3.4.18). Catalysed by 5-(carboxyamino)imidazole ribonucleotide synthase: purK (ABRG53_3640).
(7) 5-Carboxyamino-1-(5-phospho-D-ribosyl)imidazole <=> 1-(5-Phospho-D-ribosyl)-5-amino-4-imidazolecarboxylate (R07405, EC 5.4.99.18). Catalysed by 5-(carboxyamino)imidazole ribonucleotide mutase: purE (ABRG53_2995).
(8) 1-(5-Phospho-D-ribosyl)-5-amino-4-imidazolecarboxylate <=> 1-(5'-Phosphoribosyl)-5-amino-4-(N-succinocarboxamide)-imidazole. ATP + 1-(5-Phospho-D-ribosyl)-5-amino-4-imidazolecarboxylate + L-Aspartate <=> ADP + Orthophosphate + 1-(5'-Phosphoribosyl)-5-amino-4-(N-succinocarboxamide)-imidazole (R04591, EC 6.3.2.6). Catalysed by phosphoribosylaminoimidazole-succinocarboxamide synthase: purC (ABRG53_1342).
(9) 1-(5'-Phosphoribosyl)-5-amino-4-(N-succinocarboxamide)-imidazole <=> 1-(5'-Phosphoribosyl)-5-amino-4-imidazolecarboxamide. 1-(5'-Phosphoribosyl)-5-amino-4-(N-succinocarboxamide)-imidazole <=> Fumarate + 1-(5'-Phosphoribosyl)-5-amino-4-imidazolecarboxamide (R04559, EC 4.3.2.2). Catalysed by adenylosuccinate lyase: purB (ABRG53_3596).
(10) 1-(5'-Phosphoribosyl)-5-amino-4-imidazolecarboxamide <=> 1-(5'-Phosphoribosyl)-5-formamido-4-imidazolecarboxamide. 10-Formyltetrahydrofolate + 1-(5'-Phosphoribosyl)-5-amino-4-imidazolecarboxamide <=> Tetrahydrofolate + 1-(5'-Phosphoribosyl)-5-formamido-4-imidazolecarboxamide (R04560, EC 2.1.2.3). Catalysed by phosphoribosylaminoimidazolecarboxamide formyltransferase / IMP cyclohydrolase: purH (ABRG53_1955).
(11) 1-(5'-Phosphoribosyl)-5-formamido-4-imidazolecarboxamide <=> IMP. IMP + H2O <=> 1-(5'-Phosphoribosyl)-5-formamido-4-imidazolecarboxamide (R01127, EC 3.5.4.10). Catalysed by phosphoribosylaminoimidazolecarboxamide formyltransferase / IMP cyclohydrolase: purH.

## Reaction sequence 4
(1) beta-D-Glucose 6-phosphate <=> D-Glucono-1,5-lactone 6-phosphate. beta-D-Glucose 6-phosphate + NADP+ <=> D-Glucono-1,5-lactone 6-phosphate + NADPH + H+ (R02736, EC 1.1.1.363, 1.1.1.49). Catalysed by glucose-6-phosphate 1-dehydrogenase: zwf (ABRG53_3175). Alternatively: beta-D-Glucose 6-phosphate + NAD+ <=> D-Glucono-1,5-lactone 6-phosphate + NADH + H+ (R10907, EC 1.1.1.363). Catalysed by glucose-6-phosphate 1-dehydrogenase: zwf.
(2) D-Glucono-1,5-lactone 6-phosphate <=> 6-Phospho-D-gluconate. D-Glucono-1,5-lactone 6-phosphate + H2O <=> 6-Phospho-D-gluconate (R02035, EC 3.1.1.31). Catalysed by 6-phosphogluconolactonase: pgl (ABRG53_0799).
(3) 6-Phospho-D-gluconate <=> D-Ribulose 5-phosphate. 6-Phospho-D-gluconate + NADP+ <=> D-Ribulose 5-phosphate + CO2 + NADPH + H+ (R01528, EC 1.1.1.44). Catalysed by 6-phosphogluconate dehydrogenase: gnd (ABRG53_3446). Alternatively: 6-Phospho-D-gluconate + NAD+ <=> D-Ribulose 5-phosphate + CO2 + NADH + H+ (R10221, EC 1.1.1.343). Catalysed by 6-phosphogluconate dehydrogenase: gnd.
(4) D-Ribulose 5-phosphate <=> D-Xylulose 5-phosphate. Reaction R01529 (rpe), as in step 13 of reaction sequence 2.
(5) From the product of step 3: D-Ribulose 5-phosphate <=> D-Ribose 5-phosphate. Reaction R01056 (rpiA), as in step 12 of reaction sequence 2.
(6) D-Ribose 5-phosphate + D-Xylulose 5-phosphate <=> Sedoheptulose 7-phosphate + D-Glyceraldehyde 3-phosphate. Reaction R01641 (tktA), as in step 11 of reaction sequence 2.
(7) Sedoheptulose 7-phosphate + D-Glyceraldehyde 3-phosphate <=> D-Erythrose 4-phosphate + D-Fructose 6-phosphate. Reaction R08575 (tal), as in step 9 of reaction sequence 2.
(8) D-Erythrose 4-phosphate + D-Xylulose 5-phosphate <=> D-Fructose 6-phosphate + D-Glyceraldehyde 3-phosphate. Reaction R01067 (tktA), as in step 7 of reaction sequence 2.
(9) D-Fructose 6-phosphate <=> alpha-D-Glucose 6-phosphate. alpha-D-Glucose 6-phosphate <=> D-Fructose 6-phosphate (R13199, EC 5.3.1.9). Catalysed by glucose-6-phosphate isomerase: ABRG53_2960.
(10) alpha-D-Glucose 6-phosphate <=> beta-D-Glucose 6-phosphate (R02739, EC 5.3.1.9). Catalysed by glucose-6-phosphate isomerase: ABRG53_2960.

## Reaction sequence 5
(1) alpha-D-Glucose <=> alpha-D-Glucose 6-phosphate. ATP + alpha-D-Glucose <=> ADP + alpha-D-Glucose 6-phosphate (R01786, EC 2.7.1.2). Catalysed by glucokinase: glk (ABRG53_1407). Alternatively: Polyphosphate + alpha-D-Glucose <=> Polyphosphate + alpha-D-Glucose 6-phosphate (R02189, EC 2.7.1.63). Catalysed by polyphosphate glucokinase: ppgK (ABRG53_1366).
(2) alpha-D-Glucose 6-phosphate <=> D-Fructose 6-phosphate. Reaction R13199 (ABRG53_2960), as in step 9 of reaction sequence 4.
(3) D-Fructose 6-phosphate <=> D-Fructose 1,6-bisphosphate. ATP + D-Fructose 6-phosphate <=> ADP + D-Fructose 1,6-bisphosphate (R00756, EC 2.7.1.11). Catalysed by ATP-dependent phosphofructokinase / diphosphate-dependent phosphofructokinase: pfkA (ABRG53_1615), pfkA (ABRG53_4007).
(4) D-Fructose 1,6-bisphosphate <=> Glycerone phosphate + D-Glyceraldehyde 3-phosphate. Reaction R01068 (fbaA), as in step 5 of reaction sequence 2.
(5) Glycerone phosphate <=> D-Glyceraldehyde 3-phosphate. Reaction R01015 (tpiA), as in step 4 of reaction sequence 2.
(6) D-Glyceraldehyde 3-phosphate <=> 3-Phospho-D-glyceroyl phosphate. Reaction R01061 (gap1, gap2), as in step 3 of reaction sequence 2. Alternatively: Reaction R01063 (gap2), as in step 3 of reaction sequence 2.
(7) 3-Phospho-D-glyceroyl phosphate <=> 3-Phospho-D-glycerate. Reaction R01512 (pgk), as in step 2 of reaction sequence 2.
(8) 3-Phospho-D-glycerate <=> 2-Phospho-D-glycerate. 2-Phospho-D-glycerate <=> 3-Phospho-D-glycerate (R01518, EC 5.4.2.12). Catalysed by 2,3-bisphosphoglycerate-independent phosphoglycerate mutase: ABRG53_1394.
(9) 2-Phospho-D-glycerate <=> Phosphoenolpyruvate. 2-Phospho-D-glycerate <=> Phosphoenolpyruvate + H2O (R00658, EC 4.2.1.11). Catalysed by enolase 1/2/3: eno (ABRG53_0831).
(10) Phosphoenolpyruvate <=> Pyruvate. ATP + Pyruvate <=> ADP + Phosphoenolpyruvate (R00200, EC 2.7.1.40). Catalysed by pyruvate kinase: pykF (ABRG53_1658), pykF (ABRG53_3012).

## Reaction sequence 6
(1) Pyruvate <=> (S)-2-Acetolactate. (S)-2-Acetolactate + CO2 <=> 2 Pyruvate (R00226, EC 2.2.1.6). Catalysed by acetolactate synthase I/II/III large subunit: ilvB (ABRG53_0324), ilvB (ABRG53_3196); acetolactate synthase I/III small subunit: ilvH (ABRG53_1122).
(2) (S)-2-Acetolactate <=> 3-Hydroxy-3-methyl-2-oxobutanoic acid (R05071, EC 1.1.1.86). Catalysed by ketol-acid reductoisomerase: ilvC (ABRG53_1375).
(3) 3-Hydroxy-3-methyl-2-oxobutanoic acid => (R)-2,3-Dihydroxy-3-methylbutanoate. (R)-2,3-Dihydroxy-3-methylbutanoate + NADP+ <=> 3-Hydroxy-3-methyl-2-oxobutanoic acid + NADPH + H+ (R04440, EC 1.1.1.86). Catalysed by ketol-acid reductoisomerase: ilvC.
Alternative to steps 2-3: (S)-2-Acetolactate => (R)-2,3-Dihydroxy-3-methylbutanoate. (R)-2,3-Dihydroxy-3-methylbutanoate + NADP+ <=> (S)-2-Acetolactate + NADPH + H+ (R04439, EC 1.1.1.86). Catalysed by ketol-acid reductoisomerase: ilvC.
(4) (R)-2,3-Dihydroxy-3-methylbutanoate <=> 3-Methyl-2-oxobutanoic acid. (R)-2,3-Dihydroxy-3-methylbutanoate <=> 3-Methyl-2-oxobutanoic acid + H2O (R04441, EC 4.2.1.9). Catalysed by dihydroxy-acid dehydratase: ilvD (ABRG53_3281).
(5) 3-Methyl-2-oxobutanoic acid <=> L-Valine. L-Valine + 2-Oxoglutarate <=> 3-Methyl-2-oxobutanoic acid + L-Glutamate (R01214, EC 2.6.1.42). Catalysed by branched-chain amino acid aminotransferase: ilvE (ABRG53_1099).
(6) New starting compound: 2-Oxobutanoate <=> (S)-2-Aceto-2-hydroxybutanoate. Pyruvate + 2-Oxobutanoate <=> (S)-2-Aceto-2-hydroxybutanoate + CO2 (R08648, EC 2.2.1.6). Catalysed by acetolactate synthase I/II/III large subunit: ilvB; acetolactate synthase I/III small subunit: ilvH.
(7) (S)-2-Aceto-2-hydroxybutanoate <=> (R)-3-Hydroxy-3-methyl-2-oxopentanoate (R05069, EC 1.1.1.86). Catalysed by ketol-acid reductoisomerase: ilvC.
(8) (R)-3-Hydroxy-3-methyl-2-oxopentanoate => (R)-2,3-Dihydroxy-3-methylpentanoate. (R)-2,3-Dihydroxy-3-methylpentanoate + NADP+ <=> (R)-3-Hydroxy-3-methyl-2-oxopentanoate + NADPH + H+ (R05068, EC 1.1.1.86). Catalysed by ketol-acid reductoisomerase: ilvC.
(9) (R)-2,3-Dihydroxy-3-methylpentanoate <=> (S)-3-Methyl-2-oxopentanoic acid. (R)-2,3-Dihydroxy-3-methylpentanoate <=> (S)-3-Methyl-2-oxopentanoic acid + H2O (R05070, EC 4.2.1.9). Catalysed by dihydroxy-acid dehydratase: ilvD.
(10) (S)-3-Methyl-2-oxopentanoic acid <=> L-Isoleucine. L-Isoleucine + 2-Oxoglutarate <=> (S)-3-Methyl-2-oxopentanoic acid + L-Glutamate (R02199, EC 2.6.1.42). Catalysed by branched-chain amino acid aminotransferase: ilvE.

## Reaction sequence 7
(1) L-Glutamate <=> L-Glutamyl-tRNA(Glu). tRNA(Glu) + L-Glutamate + ATP <=> L-Glutamyl-tRNA(Glu) + Diphosphate + AMP (R05578, EC 6.1.1.17). Catalysed by glutamyl-tRNA synthetase: gltX (ABRG53_3036).
(2) L-Glutamyl-tRNA(Glu) <=> (S)-4-Amino-5-oxopentanoate. L-Glutamyl-tRNA(Glu) + NADPH + H+ <=> (S)-4-Amino-5-oxopentanoate + tRNA(Glu) + NADP+ (R04109, EC 1.2.1.70). Catalysed by glutamyl-tRNA reductase: hemA (ABRG53_1982).
(3) (S)-4-Amino-5-oxopentanoate <=> 5-Aminolevulinate. 5-Aminolevulinate <=> (S)-4-Amino-5-oxopentanoate (R02272, EC 5.4.3.8). Catalysed by glutamate-1-semialdehyde 2,1-aminomutase: hemL (ABRG53_3645).
(4) 5-Aminolevulinate <=> Porphobilinogen. 2 5-Aminolevulinate <=> Porphobilinogen + 2 H2O (R00036, EC 4.2.1.24). Catalysed by porphobilinogen synthase: hemB (ABRG53_3253).
(5) Porphobilinogen <=> Hydroxymethylbilane. 4 Porphobilinogen + H2O <=> Hydroxymethylbilane + 4 Ammonia (R00084, EC 2.5.1.61). Catalysed by hydroxymethylbilane synthase: hemC (ABRG53_3294).
(6) Hydroxymethylbilane <=> Uroporphyrinogen III. Hydroxymethylbilane <=> Uroporphyrinogen III + H2O (R03165, EC 4.2.1.75). Catalysed by uroporphyrinogen III methyltransferase / synthase: hemD (ABRG53_0732).
(7) Uroporphyrinogen III <=> Coproporphyrinogen III. Uroporphyrinogen III <=> Coproporphyrinogen III + 4 CO2 (R03197, EC 4.1.1.37). Catalysed by uroporphyrinogen decarboxylase: hemE (ABRG53_0596).
(8) Coproporphyrinogen III <=> Protoporphyrinogen IX. Coproporphyrinogen III + Oxygen <=> Protoporphyrinogen IX + 2 CO2 + 2 H2O (R03220, EC 1.3.3.3). Catalysed by coproporphyrinogen III oxidase: hemF (ABRG53_3167). Alternatively: Coproporphyrinogen III + 2 S-Adenosyl-L-methionine <=> Protoporphyrinogen IX + 2 CO2 + 2 L-Methionine + 2 5'-Deoxyadenosine (R06895, EC 1.3.98.3). Catalysed by oxygen-independent coproporphyrinogen III oxidase: hemN (ABRG53_0106).
(9) Protoporphyrinogen IX <=> Protoporphyrin. Protoporphyrinogen IX + 3 Oxygen <=> Protoporphyrin + 3 Hydrogen peroxide (R03222, EC 1.3.3.4). Catalysed by protoporphyrinogen/coproporphyrinogen III oxidase: hemG (ABRG53_1594).
(10) Protoporphyrin <=> Heme. Protoporphyrin + Fe2+ <=> Heme + 2 H+ (R00310, EC 4.98.1.1). Catalysed by protoporphyrin/coproporphyrin ferrochelatase: hemH (ABRG53_2079), hemH (ABRG53_2669).

## Reaction sequence 8 (genes listed for only part of it)
(1) Geranylgeranyl diphosphate <=> Prephytoene diphosphate. 2 Geranylgeranyl diphosphate <=> Diphosphate + Prephytoene diphosphate (R02065, EC 2.5.1.32). Catalysed by 15-cis-phytoene synthase: ABRG53_3626.
(2) Prephytoene diphosphate <=> 15-cis-Phytoene. Prephytoene diphosphate <=> Diphosphate + 15-cis-Phytoene (R04218, EC 2.5.1.32). Catalysed by 15-cis-phytoene synthase: ABRG53_3626.
(3) 15-cis-Phytoene <=> 15,9'-dicis-Phytofluene. 15-cis-Phytoene + Plastoquinone <=> 15,9'-dicis-Phytofluene + Plastoquinol (R09653, EC 1.3.5.5). Catalysed by 15-cis-phytoene desaturase: pds (ABRG53_3627).
(4) 15,9'-dicis-Phytofluene <=> 9,15,9'-tricis-zeta-Carotene. 15,9'-dicis-Phytofluene + Plastoquinone <=> 9,15,9'-tricis-zeta-Carotene + Plastoquinol (R09654, EC 1.3.5.5). Catalysed by 15-cis-phytoene desaturase: pds.
(5) 9,15,9'-tricis-zeta-Carotene <=> 9,9'-dicis-zeta-Carotene (R09655, EC 5.2.1.12). Catalysed by zeta-carotene isomerase: nnrU (ABRG53_0976).
(6) 9,9'-dicis-zeta-Carotene <=> 7,9,9'-tricis-Neurosporene. 9,9'-dicis-zeta-Carotene + Quinone <=> 7,9,9'-tricis-Neurosporene + Hydroquinone (R09656, EC 1.3.5.6). Catalysed by zeta-carotene desaturase: crtQ (ABRG53_3074).
(7) 7,9,9'-tricis-Neurosporene <=> 7,9,7',9'-tetracis-Lycopene. 7,9,9'-tricis-Neurosporene + Quinone <=> 7,9,7',9'-tetracis-Lycopene + Hydroquinone (R09658, EC 1.3.5.6). Catalysed by zeta-carotene desaturase: crtQ.
(8) 7,9,7',9'-tetracis-Lycopene <=> Lycopene (R07512, EC 5.2.1.13). Catalysed by prolycopene isomerase: ABRG53_3729.
(9) From the product of step 2: 15-cis-Phytoene <=> all-trans-Phytofluene. Reaction R09692. No gene is listed for this step.
(10) all-trans-Phytofluene <=> all-trans-zeta-Carotene. all-trans-Phytofluene + Acceptor <=> all-trans-zeta-Carotene + Reduced acceptor (R04787, EC 1.3.5.5). Catalysed by 15-cis-phytoene desaturase: pds.
(11) all-trans-zeta-Carotene <=> all-trans-Neurosporene. all-trans-zeta-Carotene + Reduced acceptor + Oxygen <=> all-trans-Neurosporene + 2 H2O + Acceptor (R04798, EC 1.3.5.6). Catalysed by zeta-carotene desaturase: crtQ.
(12) all-trans-Neurosporene <=> Lycopene. all-trans-Neurosporene + Reduced acceptor + Oxygen <=> Lycopene + Acceptor + 2 H2O (R04800, EC 1.3.5.6). Catalysed by zeta-carotene desaturase: crtQ.

## Reaction sequence 9
(1) D-Glyceraldehyde 3-phosphate + Pyruvate <=> 1-Deoxy-D-xylulose 5-phosphate. Pyruvate + D-Glyceraldehyde 3-phosphate <=> 1-Deoxy-D-xylulose 5-phosphate + CO2 (R05636, EC 2.2.1.7). Catalysed by 1-deoxy-D-xylulose-5-phosphate synthase: ABRG53_2748.
(2) 1-Deoxy-D-xylulose 5-phosphate <=> 2-C-Methyl-D-erythritol 4-phosphate. 2-C-Methyl-D-erythritol 4-phosphate + NADP+ <=> 1-Deoxy-D-xylulose 5-phosphate + NADPH + H+ (R05688, EC 1.1.1.267). Catalysed by 1-deoxy-D-xylulose-5-phosphate reductoisomerase: dxr (ABRG53_0318).
(3) 2-C-Methyl-D-erythritol 4-phosphate <=> 4-(Cytidine 5'-diphospho)-2-C-methyl-D-erythritol. 2-C-Methyl-D-erythritol 4-phosphate + CTP <=> 4-(Cytidine 5'-diphospho)-2-C-methyl-D-erythritol + Diphosphate (R05633, EC 2.7.7.60). Catalysed by 2-C-methyl-D-erythritol 4-phosphate cytidylyltransferase: ispD (ABRG53_2551).
(4) 4-(Cytidine 5'-diphospho)-2-C-methyl-D-erythritol <=> 2-Phospho-4-(cytidine 5'-diphospho)-2-C-methyl-D-erythritol. 4-(Cytidine 5'-diphospho)-2-C-methyl-D-erythritol + ATP <=> 2-Phospho-4-(cytidine 5'-diphospho)-2-C-methyl-D-erythritol + ADP (R05634, EC 2.7.1.148). Catalysed by 4-diphosphocytidyl-2-C-methyl-D-erythritol kinase: ispE (ABRG53_1851).
(5) 2-Phospho-4-(cytidine 5'-diphospho)-2-C-methyl-D-erythritol <=> 2-C-Methyl-D-erythritol 2,4-cyclodiphosphate. 2-Phospho-4-(cytidine 5'-diphospho)-2-C-methyl-D-erythritol <=> 2-C-Methyl-D-erythritol 2,4-cyclodiphosphate + CMP (R05637, EC 4.6.1.12). Catalysed by 2-C-methyl-D-erythritol 2,4-cyclodiphosphate synthase: ispF (ABRG53_1843).
(6) 2-C-Methyl-D-erythritol 2,4-cyclodiphosphate <=> 1-Hydroxy-2-methyl-2-butenyl 4-diphosphate. 2-C-Methyl-D-erythritol 2,4-cyclodiphosphate + 2 Reduced ferredoxin <=> 1-Hydroxy-2-methyl-2-butenyl 4-diphosphate + H2O + 2 Oxidized ferredoxin (R08689, EC 1.17.7.1). Catalysed by (E)-4-hydroxy-3-methylbut-2-enyl-diphosphate synthase: ispG (ABRG53_2419). Alternatively: 1-Hydroxy-2-methyl-2-butenyl 4-diphosphate + H2O + Oxidized flavodoxin <=> 2-C-Methyl-D-erythritol 2,4-cyclodiphosphate + Reduced flavodoxin (R10859, EC 1.17.7.3). Catalysed by (E)-4-hydroxy-3-methylbut-2-enyl-diphosphate synthase: ispG.
(7) 1-Hydroxy-2-methyl-2-butenyl 4-diphosphate <=> Isopentenyl diphosphate. 1-Hydroxy-2-methyl-2-butenyl 4-diphosphate + 2 Reduced ferredoxin + 2 H+ <=> Isopentenyl diphosphate + 2 Oxidized ferredoxin + H2O (R05884, EC 1.17.7.4). Catalysed by 4-hydroxy-3-methylbut-2-en-1-yl diphosphate reductase: ABRG53_2772.
(8) Isopentenyl diphosphate <=> Dimethylallyl diphosphate (R01123, EC 5.3.3.2). Catalysed by isopentenyl-diphosphate Delta-isomerase: ABRG53_2580.

## Reaction sequence 10
(1) L-Aspartate <=> 4-Phospho-L-aspartate. ATP + L-Aspartate <=> ADP + 4-Phospho-L-aspartate (R00480, EC 2.7.2.4). Catalysed by aspartate kinase: lysC (ABRG53_1393).
(2) 4-Phospho-L-aspartate <=> L-Aspartate 4-semialdehyde. L-Aspartate 4-semialdehyde + Orthophosphate + NADP+ <=> 4-Phospho-L-aspartate + NADPH + H+ (R02291, EC 1.2.1.11). Catalysed by aspartate-semialdehyde dehydrogenase: asd (ABRG53_1013).
(3) L-Aspartate 4-semialdehyde <=> (2S,4S)-4-Hydroxy-2,3,4,5-tetrahydrodipicolinate. L-Aspartate 4-semialdehyde + Pyruvate <=> (2S,4S)-4-Hydroxy-2,3,4,5-tetrahydrodipicolinate + H2O (R10147, EC 4.3.3.7). Catalysed by 4-hydroxy-tetrahydrodipicolinate synthase: dapA (ABRG53_1012).

This pathway is Metabolic pathways - Pseudanabaena sp. ABRG5-3.
KEGG pathway pser01100
Class: Pathway map
